Purine metabolism in Pauljensenia hongkongensis
Subsystem of 178339.10 (emmamglass/ProbioticsAndWomensHealth), a genome-scale metabolic model of Pauljensenia hongkongensis. It holds 64 reactions and 65 genes.
The model file names no subsystems; reactions are grouped by the subsystem or pathway that their identifiers have in BiGG, VMH, KEGG or MetaCyc, so a group may be only a fragment of its pathway.
Gene identifiers with a prefix, such as amy:ADJ76_02765, appear to be sequence matches in KEGG and can belong to other species.

1. Gtp Diphosphokinase (rxn33193_c), EC 2.7.6.5
   GTP + ATP <=> AMP + 2 H+ + Guanosine 5'-triphosphate,3'-diphosphate  (cytosol)
   Genes: amy:ADJ76_02765

2. Guanosine-5'-Triphosphate,3'-Diphosphate Pyrophosphatase (rxn33412_c), EC 3.6.1.11, 3.6.1.40
   Guanosine 5'-triphosphate,3'-diphosphate + H2O => Guanosine 3',5'-bis(diphosphate) + Phosphate + H+  (cytosol)
   Genes: teh:GKE56_16120 or soo:FBF35_08125

3. Guanosine-3',5'-bis(diphosphate) 3'-pyrophosphohydrolase (rxn33062_c), EC 3.1.7.2
   H2O + Guanosine 3',5'-bis(diphosphate) => GDP + PPi  (cytosol)
   Genes: amy:ADJ76_02765

4. 3.6.4.9-RXN (rxn38233_c), EC 3.6.1.15, 3.6.1.3, 3.6.1.5
   H2O + ATP => ADP + Phosphate + H+  (cytosol)
   Genes: cmq:B840_02390 or mana:MAMMFC1_02834 or soo:FBF35_10040 or bgp:BGL_2c28490 or pig:EGT29_11625 or aaxa:NCTC10138_00241 or acq:AM609_10260 or opr:Ocepr_0567

5. 5-carboxyamino-1-(5-phospho-D-ribosyl)imidazole carboxymutase (rxn05115_c), EC 5.4.99.18
   5'-Phosphoribosyl-4-carboxy-5-aminoimidazole => 5-phosphoribosyl-5-carboxyaminoimidazole + H+  (cytosol)
   Genes: soo:FBF35_07875

6. Adenylate Cyclase, Nucleus (rxn35429_c), EC 4.6.1.1
   ATP => cAMP + PPi + H+  (cytosol)
   Genes: soo:FBF35_07895 or arp:NIES39_A07050 or fre:Franean1_6440 or bof:FQV39_14950 or bof:FQV39_14725 or moc:BB934_28650 or fri:FraEuI1c_6737 or oxy:HCG48_15465 or ter:Tery_3412 or aba:Acid345_2395 or acr:Acry_3056

7. Adenosine 3',5'-Phosphate 5'-Nucleotidohydrolase, Nucleus (rxn35432_c), EC 3.1.4.17, 3.1.4.53
   H2O + cAMP => AMP + H+  (cytosol)
   Genes: rfs:C1I64_15250

8. Guanylate Cyclase, Nucleus (rxn35443_c), EC 4.6.1.1, 4.6.1.2
   GTP => cGMP + PPi + H+  (cytosol)
   Genes: soo:FBF35_07895 or arp:NIES39_A07050 or fre:Franean1_6440 or bof:FQV39_14950 or bof:FQV39_14725 or moc:BB934_28650 or fri:FraEuI1c_6737 or oxy:HCG48_15465 or ter:Tery_3412 or aba:Acid345_2395 or acr:Acry_3056

9. 1-(5'-Phosphoribosyl)-5-Amino-4-Imidazolecarboxamide:Pyrophosphate Phosphoribosyltransferase (rxn03039_c), EC 2.4.2.7
   5-Amino-4-imidazolecarboxyamide + PRPP => AICAR + PPi + H+  (cytosol)
   Genes: syf:Synpcc7942_2454 or soo:FBF35_05780

10. 6-N-(1,2-Dicarboxyethyl)Amp Amp-Lyase (rxn35698_c), EC 4.3.2.2
   SAICAR <=> Fumarate + AICAR  (cytosol)
   Genes: soo:FBF35_09995

11. 6-N-(1,2-dicarboxyethyl)AMP AMP-lyase (rxn27708_c), EC 4.3.2.2
   Adenylosuccinate <=> AMP + Fumarate  (cytosol)
   Genes: soo:FBF35_09995

12. 5'-Nucleotidase (rxn31973_c), EC 3.1.3.5
   H2O + AMP => Phosphate + Adenosine  (cytosol)
   Genes: soo:FBF35_08400 or lxl:KDY119_03141

13. Purine Nucleoside Phosphorylase (rxn30188_c), EC 2.4.2.1
   Adenosine + Phosphate <=> Adenine + Ribose 1-phosphate  (cytosol)
   Genes: soo:FBF35_03755 or ols:Olsu_1422 or air:NCTC12972_01242

14. Deoxyadenosine:orthophosphate ribosyltransferase (rxn01859_c), EC 2.4.2.1
   Adenine + deoxyribose-1-phosphate => Deoxyadenosine + Phosphate  (cytosol)
   Genes: soo:FBF35_03755 or ols:Olsu_1422 or air:NCTC12972_01242

15. Deoxyadenosine Aminohydrolase (rxn32204_c), EC 3.5.4.4
   H2O + H+ + Deoxyadenosine <=> NH3 + Deoxyinosine  (cytosol)
   Genes: soo:FBF35_02145

16. ADENPRIBOSYLTRAN-RXN (rxn38024_c), EC 2.4.2.7, 2.4.2.8
   PRPP + Adenine => PPi + AMP + H+  (cytosol)
   Genes: syf:Synpcc7942_2454 or soo:FBF35_05780 or soo:FBF35_01575

17. N-Ribosyladenine Ribohydrolase (rxn37586_c), EC 3.2.2.1, 3.2.2.7
   H2O + Adenosine <=> Adenine + beta-D-Ribofuranose  (cytosol)
   Genes: paus:NCTC13651_02684 or cen:LH86_04505

18. Inosinase (rxn37600_c), EC 3.2.2.1, 3.2.2.2
   H2O + Inosine <=> HYXN + beta-D-Ribofuranose  (cytosol)
   Genes: paus:NCTC13651_02684 or cen:LH86_04505

19. Inosine:Phosphate Alpha-D-Ribosyltransferase (rxn01358_c), EC 2.4.2.1, 2.4.2.15
   HYXN + Ribose 1-phosphate => Inosine + Phosphate  (cytosol)
   Genes: soo:FBF35_03755 or ols:Olsu_1422 or air:NCTC12972_01242

20. 5'-AMP nucleotidase (rxn30907_c), EC 3.1.3.5, 3.1.3.99
   H2O + IMP <=> Phosphate + Inosine  (cytosol)
   Genes: soo:FBF35_08400 or lxl:KDY119_03141

21. Adenosine Deaminase (rxn31942_c), EC 3.5.4.4
   H2O + H+ + Adenosine <=> NH3 + Inosine  (cytosol)
   Genes: soo:FBF35_02145

22. Deoxyinosine:orthophosphate ribosyltransferase (rxn01985_c), EC 2.4.2.1, 2.4.2.4
   HYXN + deoxyribose-1-phosphate => Deoxyinosine + Phosphate  (cytosol)
   Genes: soo:FBF35_03755 or ols:Olsu_1422 or air:NCTC12972_01242

23. Hypoxanthine Phosphoribosyltransferase (rxn32969_c), EC 2.4.2.8
   PRPP + HYXN => PPi + H+ + IMP  (cytosol)
   Genes: soo:FBF35_01575

24. IMP dehydrogenase (rxn27944_c), EC 1.1.1.205
   IMP + H2O + NAD <=> XMP + NADH + H+  (cytosol)
   Genes: soo:FBF35_08410 or amy:ADJ76_00650

25. Xanthosine 5'-Phosphate Phosphohydrolase (rxn33762_c), EC 3.1.3.5
   H2O + XMP => Phosphate + Xanthosine  (cytosol)
   Genes: soo:FBF35_08400 or lxl:KDY119_03141

26. RXN0-363 (rxn32246_c), EC 3.2.2.1, 3.2.2.8
   H2O + Xanthosine <=> D-Ribose + XAN  (cytosol)
   Genes: paus:NCTC13651_02684 or cen:LH86_04505

27. Xanthosine:Orthophosphate Ribosyltransferase (rxn33382_c), EC 2.4.2.-, 2.4.2.1
   XAN + Ribose 1-phosphate => Xanthosine + Phosphate  (cytosol)
   Genes: soo:FBF35_03755 or ols:Olsu_1422 or air:NCTC12972_01242

28. Xmp:Pyrophosphate Phosphoribosyltransferase (rxn33365_c), EC 2.4.2.22, 2.4.2.8
   PRPP + XAN => PPi + H+ + XMP  (cytosol)
   Genes: soo:FBF35_01575 or apai:APAC_1710

29. ADENYLOSUCCINATE-SYNTHASE-RXN (rxn27686_c), EC 6.3.4.4
   GTP + L-Aspartate + IMP => Phosphate + GDP + 2 H+ + Adenylosuccinate  (cytosol)
   Genes: soo:FBF35_01365

30. Guanosine ribohydrolase (rxn15229_c), EC 3.2.2.1
   H2O + Guanosine <=> Guanine + beta-D-Ribofuranose  (cytosol)
   Genes: paus:NCTC13651_02684 or cen:LH86_04505

31. Deoxyguanosine:orthophosphate ribosyltransferase (rxn01446_c), EC 2.4.2.1, 2.4.2.4
   deoxyribose-1-phosphate + Guanine => Deoxyguanosine + Phosphate  (cytosol)
   Genes: soo:FBF35_03755 or ols:Olsu_1422 or air:NCTC12972_01242

32. Purine Nucleoside Phosphorylase (rxn30189_c), EC 2.4.2.1, 2.4.2.15
   Guanine + Ribose 1-phosphate => Guanosine + Phosphate  (cytosol)
   Genes: soo:FBF35_03755 or ols:Olsu_1422 or air:NCTC12972_01242

33. 5'-AMP nucleotidase (rxn30908_c), EC 3.1.3.5
   H2O + GMP <=> Phosphate + Guanosine  (cytosol)
   Genes: soo:FBF35_08400 or lxl:KDY119_03141

34. Diphosphate 5-Phospho-Alpha-D-Ribosyltransferase (rxn32386_c), EC 2.4.2.22, 2.4.2.7, 2.4.2.8
   PRPP + Guanine => PPi + H+ + GMP  (cytosol)
   Genes: syf:Synpcc7942_2454 or soo:FBF35_05780 or soo:FBF35_01575 or apai:APAC_1710

35. Guanylate Kinase (rxn32176_c), EC 2.7.4.8
   ATP + H+ + GMP <=> ADP + GDP  (cytosol)
   Genes: pvn:A7sIIA15_03470 or soo:FBF35_05265

36. 2'-Deoxyguanosine 5'-monophosphate phosphohydrolase (rxn32378_c), EC 3.1.3.5
   dGMP + H2O => Phosphate + Deoxyguanosine  (cytosol)
   Genes: soo:FBF35_08400 or lxl:KDY119_03141

37. 2'-Deoxyadenosine 5'-monophosphate phosphohydrolase (rxn33474_c), EC 3.1.3.5
   dAMP + H2O => Phosphate + Deoxyadenosine  (cytosol)
   Genes: soo:FBF35_08400 or lxl:KDY119_03141

38. Glutamine Ribosylpyrophosphate 5-Phosphate Amidotransferase (rxn28100_c), EC 2.4.2.14
   H2O + L-Glutamine + PRPP => 5-Phosphoribosylamine + PPi + L-Glutamate + H+  (cytosol)
   Genes: soo:FBF35_09555

39. Phosphoribosylglycinamide Synthetase (rxn27916_c), EC 6.3.4.13
   ATP + Glycine + 5-Phosphoribosylamine => ADP + Phosphate + H+ + GAR  (cytosol)
   Genes: soo:FBF35_09400

40. Phosphoribosylglycinamide Formyltransferase (rxn32750_c), EC 2.1.2.2
   10-Formyltetrahydrofolate + GAR <=> H+ + Tetrahydrofolate + N-Formyl-GAR  (cytosol)
   Genes: soo:FBF35_05525

41. Phosphoribosylformylglycinamidine Synthase (rxn32174_c), EC 6.3.5.3
   N-Formyl-GAR + H2O + ATP + L-Glutamine => 5'-Phosphoribosylformylglycinamidine + ADP + Phosphate + L-Glutamate + H+  (cytosol)
   Genes: opr:Ocepr_0685

42. Phosphoribosylformylglycinamidine Cyclo-Ligase (rxn32851_c), EC 6.3.3.1
   ATP + 5'-Phosphoribosylformylglycinamidine <=> ADP + Phosphate + H+ + AIR  (cytosol)
   Genes: soo:FBF35_09550

43. 5-Amino-1-(5-Phospho-D-Ribosyl)Imidazole:Carbon-Dioxide Ligase (Adp-Forming) (rxn05114_c), EC 6.3.4.18
   AIR + ATP + H2CO3 => 5-phosphoribosyl-5-carboxyaminoimidazole + ADP + Phosphate + 2 H+  (cytosol)
   Genes: soo:FBF35_07880

44. 2'-Deoxyguanosine 5'-diphosphate:oxidized-thioredoxin (rxn30429_c), EC 1.17.4.1
   GDP + trdrd <=> dGDP + H2O + trdox  (cytosol)
   Genes: soo:FBF35_00560 or jpo:G7058_09485 or amy:ADJ76_07180

45. Dgmp Phosphotransferase (rxn32939_c), EC 2.7.4.12, 2.7.4.8
   ATP + H+ + dGMP <=> ADP + dGDP  (cytosol)
   Genes: pvn:A7sIIA15_03470 or soo:FBF35_05265

46. dATP:pyruvate O2-phosphotransferase (rxn35430_c), EC 2.7.1.40
   Phosphoenolpyruvate + H+ + dGDP <=> dGTP + Pyruvate  (cytosol)
   Genes: soo:FBF35_05625

47. GTP:pyruvate 2-O-phosphotransferase (rxn35442_c), EC 2.7.1.40
   GDP + Phosphoenolpyruvate + H+ <=> Pyruvate + GTP  (cytosol)
   Genes: soo:FBF35_05625

48. dATP:pyruvate 2-O-phosphotransferase (rxn35439_c), EC 2.7.1.40
   Phosphoenolpyruvate + H+ + dADP <=> dATP + Pyruvate  (cytosol)
   Genes: soo:FBF35_05625

49. Dadp Phosphotransferase (rxn31847_c), EC 2.7.4.6
   ATP + dADP <=> ADP + dATP  (cytosol)
   Genes: amy:ADJ76_02430

50. Dgdp Phosphotransferase (rxn33383_c), EC 2.7.4.6
   ATP + dGDP <=> ADP + dGTP  (cytosol)
   Genes: amy:ADJ76_02430

51. 2'-Deoxyadenosine 5'-diphosphate:oxidized-thioredoxin (rxn30428_c), EC 1.17.4.1
   ADP + trdrd <=> dADP + H2O + trdox  (cytosol)
   Genes: soo:FBF35_00560 or jpo:G7058_09485 or amy:ADJ76_07180

52. Atp:Damp Phosphotransferase (rxn32473_c), EC 2.7.4.11, 2.7.4.3
   ATP + H+ + dAMP <=> ADP + dADP  (cytosol)
   Genes: soo:FBF35_08640

53. APS:ATP adenylyltransferase (rxn35431_c), EC 2.7.7.53
   APS + ATP => Sulfate + H+ + AppppA  (cytosol)
   Genes: soo:FBF35_05920

54. P1,P4-Bis(5'-Adenosyl)-Tetraphosphate Adenylohydrolase (rxn00133_c), EC 3.6.1.17, 3.6.1.61
   AppppA + H2O <=> ATP + AMP + H+  (cytosol)
   Genes: tco:Theco_2395 or tos:Theos_0154

55. ADP:ATP adenylyltransferase (rxn35428_c), EC 2.7.7.53
   ATP + ADP => Phosphate + H+ + AppppA  (cytosol)
   Genes: soo:FBF35_05920

56. Sulfate Adenylyltransferase (rxn33490_c), EC 2.7.7.4
   PPi + APS => ATP + Sulfate  (cytosol)
   Genes: pcay:FRD00_13355 or nde:NIDE0411 or pmob:HG718_01310 or aol:S58_11700

57. Adenylylsulfate Kinase (rxn27688_c), EC 2.7.1.25
   ATP + APS <=> 3-phosphoadenylylsulfate + ADP + H+  (cytosol)
   Genes: pcay:FRD00_13355 or nde:NIDE0411 or pmob:HG718_01310 or aol:S58_11700

58. Adp-Ribose Pyrophosphatase (rxn28560_c), EC 3.6.1.-, 3.6.1.13, 3.6.1.21
   ADPribose + H2O => AMP + 2 H+ + ribose-5-phosphate  (cytosol)
   Genes: dku:Desku_1218 or micb:MicB006_0293

59. Phosphoribosylaminoimidazole-Succinocarboxamide Synthetase (rxn37546_c), EC 6.3.2.6
   ATP + L-Aspartate + 5'-Phosphoribosyl-4-carboxy-5-aminoimidazole => ADP + Phosphate + 2 H+ + SAICAR  (cytosol)
   Genes: pra:PALO_01055 or soo:FBF35_09395

60. Adenylokinase (rxn27685_c), EC 2.7.4.3
   ATP + AMP + H+ <=> 2 ADP  (cytosol)
   Genes: soo:FBF35_08640

61. ATP:IDP phosphotransferase (rxn33573_c), EC 2.7.4.6
   ATP + IDP <=> ADP + ITP  (cytosol)
   Genes: amy:ADJ76_02430

62. ATP:ADP phosphatransferase (rxn14393_c)
   =>
   Genes: amy:ADJ76_02430 Closed in the default model.

63. Gdp Phosphotransferase (rxn33024_c), EC 2.7.4.6
   ATP + GDP <=> ADP + GTP  (cytosol)
   Genes: amy:ADJ76_02430

64. Atp:Didp Phosphotransferase (rxn02517_c), EC 2.7.4.6
   dIDP + ATP <=> dITP + ADP  (cytosol)
   Genes: amy:ADJ76_02430